Reactions with no subsystem in an organism or community that the file does not name
Subsystem of 1167_or_mb1_mdr_rdr_dp_mb2_lib_bz_fix (JorgeAEP/JorgeEspejel_MasterThesis), a genome-scale metabolic model of an organism or community that the file does not name. It holds 26 reactions and 17 genes.

- Citrate <=> Cis-Aconitate + H2O in the cytosol. Aconitase I, encoded by BDLOJB_03550.
- Cis-Aconitate + H2O <=> Isocitrate in the cytosol. Aconitase II, encoded by BDLOJB_03550.
- 3'-Phosphoadenylylselenate + Reduced thioredoxin => 2 H+ + Adenosine 3',5'-bisphosphate + Selenite + Oxidized thioredoxin in the cytosol. Phosphoadenylyl selenate reductase  thioredoxin, encoded by BDLOJB_02826 or BDLOJB_03136 or BDLOJB_04501.
- Ethanol + Pyrroloquinoline-quinone => Acetaldehyde + Reduced pyrroloquinoline-quinone in the periplasm. Alcohol dehydrogenase  forward rxn  ethanol   acetaldehyde, no gene assigned.
- Chorismate + Ammonia => Anthranilate + H2O + Pyruvate in the cytosol. Anthranilate synthase (NH3), encoded by BDLOJB_01197.
- 2 H+ + Pyruvate + Thiamine diphosphate => 2-(alpha-Hydroxyethyl)thiamine diphosphate + CO2 in the cytosol. Pyruvate acetaldehydetransferase (decarboxylating), encoded by BDLOJB_04775 and BDLOJB_04928.
- 2-(alpha-Hydroxyethyl)thiamine diphosphate + 2-Oxobutanoate => (S)-2-Aceto-2-hydroxybutanoate + H+ + Thiamine diphosphate in the cytosol. 2-aceto-2-hydroxybutanoate synthase, encoded by BDLOJB_04775 and BDLOJB_04928.
- 2-(alpha-Hydroxyethyl)thiamine diphosphate <=> Acetaldehyde + Thiamine diphosphate in the cytosol. PDC, encoded by BDLOJB_04767.
- 0.000223 10-Formyltetrahydrofolate [cytosol] + 0.513689 L-Alanine [cytosol] + 0.000223 S-Adenosyl-L-methionine [cytosol] + 0.295792 L-Arginine [cytosol] + 0.241055 L-Asparagine [cytosol] + 0.241055 L-Aspartate [cytosol] + 54.1248 ATP [cytosol] + 0.005205 Calcium [cytosol] + 0.005205 Chloride [cytosol] + 0.000576 Coenzyme A [cytosol] + 0.0001 Co2+ [cytosol] + 0.133508 CTP [cytosol] + 0.000709 Copper [cytosol] + 0.09158 L-Cysteine [cytosol] + 0.026166 DATP [cytosol] + 0.027017 DCTP [cytosol] + 0.027017 DGTP [cytosol] + 0.026166 DTTP [cytosol] + 0.000223 Flavin adenine dinucleotide oxidized [cytosol] + 0.006715 Fe2+ [cytosol] + 0.007808 Iron (Fe3+) [cytosol] + 0.26316 L-Glutamine [cytosol] + 0.26316 L-Glutamate [cytosol] + 0.612638 Glycine [cytosol] + 0.215096 GTP [cytosol] + 48.6015 H2O [cytosol] + 0.094738 L-Histidine [cytosol] + 0.290529 L-Isoleucine [cytosol] + 0.195193 Potassium [cytosol] + 0.019456 KDO(2)-lipid IV(A) [periplasm] + 0.450531 L-Leucine [cytosol] + 0.343161 L-Lysine [cytosol] + 0.153686 L-Methionine [cytosol] + 0.008675 Magnesium [cytosol] + 0.000223 5,10-Methylenetetrahydrofolate [cytosol] + 0.000691 Manganese [cytosol] + 0.0001 Menaquinol 8 [cytosol] + 0.013894 Two disacharide linked murein units, pentapeptide crosslinked tetrapeptide (A2pm->D-ala) (middle of chain) [periplasm] + 0.001831 Nicotinamide adenine dinucleotide [cytosol] + 0.000447 Nicotinamide adenine dinucleotide phosphate [cytosol] + 0.017868 Phosphatidylethanolamine (dihexadecanoyl, n-C16:0) [cytosol] + 0.045946 Phosphatidylethanolamine (dihexadecanoyl, n-C16:0) [periplasm] + 0.054154 Phosphatidylethanolamine (dihexadec-9enoyl, n-C16:1) [cytosol] + 0.02106 Phosphatidylethanolamine (dihexadec-9enoyl, n-C16:1) [periplasm] + 0.185265 L-Phenylalanine [cytosol] + 0.000223 Protoheme [cytosol] + 0.221055 L-Proline [cytosol] + 0.000223 Pyridoxal 5'-phosphate [cytosol] + 0.000223 Riboflavin [cytosol] + 0.215792 L-Serine [cytosol] + 0.000223 Siroheme [cytosol] + 0.004338 Sulfate [cytosol] + 0.000223 5,6,7,8-Tetrahydrofolate [cytosol] + 0.000223 Thiamine diphosphate [cytosol] + 0.253687 L-Threonine [cytosol] + 0.056843 L-Tryptophan [cytosol] + 0.137896 L-Tyrosine [cytosol] + 0.144104 UTP [cytosol] + 0.423162 L-Valine [cytosol] + 0.000341 Zinc [cytosol] => 53.95 ADP [cytosol] + 53.95 H+ [cytosol] + 53.9457 Phosphate [cytosol] + 0.773903 Diphosphate [cytosol]. Biomass reaction, no gene assigned.
- 2-(alpha-Hydroxyethyl)thiamine diphosphate + Pyruvate => (S)-2-Acetolactate + H+ + Thiamine diphosphate in the cytosol. Acetolactate synthase, encoded by BDLOJB_04775 and BDLOJB_04928.
- ATP + Ammonia + UTP => ADP + CTP + H+ + Phosphate in the cytosol. CTP synthase (NH3), encoded by BDLOJB_04079.
- Dihydromonapterin + H+ + Nicotinamide adenine dinucleotide - reduced => Nicotinamide adenine dinucleotide + Tetrahydromonapterin in the cytosol. Dihydromonapterin reductase, encoded by BDLOJB_04838.
- ATP + L-Glutamate + Ammonia => ADP + L-Glutamine + Phosphate in the cytosol. Glutamine synthetase, encoded by BDLOJB_04048.
- Glutaredoxin (oxidized) + 2 Reduced glutathione => Glutaredoxin (reduced) + Oxidized glutathione in the cytosol. Glutaredoxin reductase (EC 1.8.4.2), no gene assigned.
- H+ + Bicarbonate <=> Carbonic acid in the cytosol. Carboxylic acid dissociation, spontaneous (no gene).
- H2O + 4 Porphobilinogen => 4 H+ + Hydroxymethylbilane + 4 Ammonia in the cytosol. Hydroxymethylbilane synthase, encoded by BDLOJB_02433.
- 2-Hydroxyphenylacetate + H+ + Nicotinamide adenine dinucleotide - reduced + O2 => H2O + Homogentisate + Nicotinamide adenine dinucleotide in the cytosol. 2--hydroxyphenylacetate hydroxylase, no gene assigned.
- 2-C-methyl-D-erythritol 2,4-cyclodiphosphate + Reduced ferredoxin + H+ <=> Oxidized ferredoxin + 1-hydroxy-2-methyl-2-(E)-butenyl 4-diphosphate + H2O in the cytosol. 2C-methyl-D-erythritol 2,4 cyclodiphosphate dehydratase (FRDX), no gene assigned.
- H+ + Nicotinamide adenine dinucleotide - reduced + O2 => Hydrogen peroxide + Nicotinamide adenine dinucleotide in the cytosol. NADH oxidase (EC 1.6.3.1, 1.6.3.3), encoded by BDLOJB_00107.
- H+ + O-Succinylbenzoyl-CoA => 1,4-Dihydroxy-2-naphthoyl-CoA + H2O in the cytosol. Naphthoate synthase a, encoded by BDLOJB_05010.
- 1,4-Dihydroxy-2-naphthoyl-CoA + H2O => Coenzyme A + 1,4-Dihydroxy-2-naphthoate + H+ in the cytosol. Naphthoate synthase b, no gene assigned.
- Nicotinamide adenine dinucleotide + O-Phospho-4-hydroxy-L-threonine => 2-Amino-3-oxo-4-phosphonooxybutyrate + H+ + Nicotinamide adenine dinucleotide - reduced in the cytosol. Pyrodoxine-5-phosphate synthase a, encoded by BDLOJB_02132.
- 2-Amino-3-oxo-4-phosphonooxybutyrate + H+ => 3-Amino-2-oxopropyl phosphate + CO2 in the cytosol. Pyrodoxine-5-phosphate synthase b, no gene assigned.
- 3-Amino-2-oxopropyl phosphate + 1-deoxy-D-xylulose 5-phosphate <=> 2 H2O + H+ + Pyridoxine 5'-phosphate + Phosphate in the cytosol. Pyrodoxine-5-phosphate synthase c, encoded by BDLOJB_03210.
- C'-(3-Indolyl)-glycerol 3-phosphate => Glyceraldehyde 3-phosphate + Indole in the cytosol. Tryptophan synthase, encoded by BDLOJB_01201.
- Indole + L-Serine <=> H2O + L-Tryptophan in the cytosol. Tryptophan synthase, encoded by BDLOJB_01201.